KBase model GCF_000020385.1: Glycerolipid metabolism
Organism: Trichlorobacter lovleyi SZ
4 reactions and 7 genes.
The model file names no subsystems; reactions are grouped by the subsystem or pathway that their identifiers have in BiGG, VMH, KEGG or MetaCyc, so a group may be only a fragment of its pathway.

reaction | equation | compartment | EC | gene rule | PMID
glycerol:NAD+ 2-oxidoreductase | NAD + Glycerol <=> NADH + H+ + Glycerone | cytosol | 1.1.1.6 | GLOV_RS03480 | -
ATP:glycerol 3-phosphotransferase | ATP + Glycerol <=> ADP + H+ + Glycerol-3-phosphate | cytosol | 2.7.1.30 | GLOV_RS13310 | -
Glycerol:NAD+ oxidoreductase | NAD + Glycerol <=> NADH + H+ + D-Glyceraldehyde | cytosol | 1.1.1.-, 1.1.1.1, 1.1.1.21 | GLOV_RS14220 and GLOV_RS02245 and GLOV_RS14850 and GLOV_RS00850 | -
D-Glyceraldehyde:NAD+ oxidoreductase | H2O + NAD + D-Glyceraldehyde => NADH + 2 H+ + Glycerate | cytosol | 1.2.1.3 | GLOV_RS04485 | -

Genes: GLOV_RS03480, GLOV_RS13310, GLOV_RS14220, GLOV_RS02245, GLOV_RS14850, GLOV_RS00850, GLOV_RS04485